Valine, leucine and isoleucine degradation in an organism or community that the file does not name
Subsystem of iATCC19606 (hzauzqy/Exogenous-Nutrients), a genome-scale metabolic model of an organism or community that the file does not name. It holds 22 reactions and 39 genes.

- (S)-3-Hydroxy-3-methylglutaryl-CoA → Acetyl-CoA + Acetoacetate in the cytoplasm. (S)-3-hydroxy-3-methylglutaryl-CoA acetoacetate-lyase (acetyl-CoA-forming) (EC 4.1.3.4), encoded by COBRAProtein317 [PROKKA_03740] or COBRAProtein316 [PROKKA_03691].
- Acetoacetate + Succinyl-CoA → Succinate + Acetoacetyl-CoA in the cytoplasm. succinyl-CoA:acetoacetate CoA-transferase (EC 2.8.3.5), encoded by COBRAProtein125 [PROKKA_02944] and COBRAProtein126 [PROKKA_02945].
- FAD + 3-Methylbutanoyl-CoA ⇌ 3-Methylcrotonyl-CoA + FADH2 in the cytoplasm. 3-methylbutanoyl-CoA:electron-transfer flavoprotein 2,3-oxidoreductase (EC 1.3.8.4, 1.3.8.7), encoded by COBRAProtein228 [PROKKA_01632] or COBRAProtein229 [PROKKA_03038] or COBRAProtein582 [PROKKA_03744].
- 3-Hydroxyisovaleryl-CoA ⇌ 3-Methylcrotonyl-CoA + H2O in the cytoplasm. 3-Hydroxyisovaleryl-CoA hydro-lyase (EC 4.2.1.17), encoded by COBRAProtein504 [PROKKA_01638] or COBRAProtein505 [PROKKA_02023] or COBRAProtein506 [PROKKA_03089] or COBRAProtein512 [PROKKA_03742] or COBRAProtein511 [PROKKA_03728] or COBRAProtein510 [PROKKA_03721] or COBRAProtein509 [PROKKA_03672] or COBRAProtein508 [PROKKA_03671] or COBRAProtein507 [PROKKA_03338] or COBRAProtein500 [PROKKA_00204] or COBRAProtein501 [PROKKA_00568] or COBRAProtein502 [PROKKA_00996] or COBRAProtein503 [PROKKA_00997].
- HCO3- + 3-Methylcrotonyl-CoA + ATP → Orthophosphate + 3-Methylglutaconyl-CoA + ADP in the cytoplasm. 3-Methylcrotonoyl-CoA:carbon-dioxide ligase (ADP-forming) (EC 6.4.1.4), encoded by COBRAProtein583 [PROKKA_01639] or COBRAProtein584 [PROKKA_03743].
- (2S,3S)-3-Hydroxy-2-methylbutanoyl-CoA + NAD+ ⇌ NADH + 2-Methylacetoacetyl-CoA + H+ in the cytoplasm. (2S,3S)-3-hydroxy-2-methylbutanoyl-CoA:NAD+ oxidoreductase (EC 1.1.1.35, 1.1.1.178), encoded by COBRAProtein389 [PROKKA_02492] or COBRAProtein390 [PROKKA_03590] or COBRAProtein388 [PROKKA_00821].
- 2-Methylacetoacetyl-CoA + CoA → Acetyl-CoA + Propanoyl-CoA in the cytoplasm. Acetyl-CoA:propanoyl-CoA 2-C-acetyltransferase (EC 2.3.1.9, 2.3.1.16), encoded by COBRAProtein230 [PROKKA_00822].
- HCO3- + ATP + Propanoyl-CoA → (S)-Methylmalonyl-CoA + Orthophosphate + ADP in the cytoplasm. Propanoyl-CoA:carbon-dioxide ligase (ADP-forming) (EC 6.4.1.3), encoded by COBRAProtein380 [PROKKA_01636].
- (2S,3S)-3-Hydroxy-2-methylbutanoyl-CoA → 2-Methylbut-2-enoyl-CoA + H2O in the cytoplasm. (2S,3S)-3-Hydroxy-2-methylbutanoyl-CoA hydro-liase (EC 4.2.1.17), encoded by COBRAProtein504 [PROKKA_01638] or COBRAProtein505 [PROKKA_02023] or COBRAProtein506 [PROKKA_03089] or COBRAProtein512 [PROKKA_03742] or COBRAProtein511 [PROKKA_03728] or COBRAProtein510 [PROKKA_03721] or COBRAProtein509 [PROKKA_03672] or COBRAProtein508 [PROKKA_03671] or COBRAProtein507 [PROKKA_03338] or COBRAProtein500 [PROKKA_00204] or COBRAProtein501 [PROKKA_00568] or COBRAProtein502 [PROKKA_00996] or COBRAProtein503 [PROKKA_00997].
- FAD + (S)-2-Methylbutanoyl-CoA ⇌ 2-Methylbut-2-enoyl-CoA + FADH2 in the cytoplasm. acyl-CoA dehydrogenase (EC 1.3.99.3), encoded by COBRAProtein228 [PROKKA_01632] or COBRAProtein229 [PROKKA_03038].
- (S)-3-Hydroxyisobutyrate + NAD+ ⇌ (S)-Methylmalonate semialdehyde + NADH + H+ in the cytoplasm. 3-Hydroxy-2-methylpropanoate:NAD+ oxidoreductase (EC 1.1.1.31, 1.1.1.35), encoded by COBRAProtein389 [PROKKA_02492] or COBRAProtein390 [PROKKA_03590] or COBRAProtein388 [PROKKA_00821].
- (S)-Methylmalonate semialdehyde + NAD+ + CoA → NADH + Propanoyl-CoA + CO2 + H+ in the cytoplasm. (S)-Methylmalonate semialdehyde:NAD+ oxidoreductase (CoA-propanoylating) (EC 1.2.1.27), encoded by COBRAProtein183 [PROKKA_02391] or COBRAProtein182 [PROKKA_01001].
- (S)-Methylmalonate semialdehyde + NAD+ + H2O → NADH + Methylmalonate + H+ in the cytoplasm. (S)-Methylmalonate semialdehyde:NAD+ oxidoreductase (EC 1.2.1.3), encoded by COBRAProtein186 [PROKKA_02119] or COBRAProtein187 [PROKKA_02541] or COBRAProtein188 [PROKKA_03701] or COBRAProtein185 [PROKKA_00219].
- (S)-Methylmalonate semialdehyde + L-Alanine ⇌ Pyruvate + L-3-Amino-isobutanoate in the cytoplasm. L-Alanine:3-oxopropanoate aminotransferase (EC 2.6.1.18), encoded by COBRAProtein227 [PROKKA_02390].
- NAD+ + Enzyme N6-(dihydrolipoyl)lysine → NADH + Enzyme N6-(lipoyl)lysine + H+ in the cytoplasm. enzyme N6-(dihydrolipoyl)lysine:NAD+ oxidoreductase (EC 1.8.1.4), encoded by COBRAProtein571 [PROKKA_01788] or COBRAProtein572 [PROKKA_01887] or COBRAProtein573 [PROKKA_02976].
- (S)-3-Hydroxyisobutyrate + NAD+ → 3-Oxopropanoate + NADH in the cytoplasm. 3-hydroxyisobutyrate dehydrogenase (EC 1.1.1.31), encoded by COBRAProtein817 [PROKKA_01000].
- FAD + 2-Methylpropanoyl-CoA ⇌ 2-Methylprop-2-enoyl-CoA + FADH2 in the cytoplasm. acyl-CoA dehydrogenase (EC 1.3.99.3), encoded by COBRAProtein228 [PROKKA_01632] or COBRAProtein229 [PROKKA_03038].
- 2-Methylprop-2-enoyl-CoA + H2O → (S)-3-Hydroxyisobutyryl-CoA in the cytoplasm. (S)-3-Hydroxyisobutyryl-CoA hydro-lyase (EC 4.2.1.17), encoded by COBRAProtein504 [PROKKA_01638] or COBRAProtein505 [PROKKA_02023] or COBRAProtein506 [PROKKA_03089] or COBRAProtein512 [PROKKA_03742] or COBRAProtein511 [PROKKA_03728] or COBRAProtein510 [PROKKA_03721] or COBRAProtein509 [PROKKA_03672] or COBRAProtein508 [PROKKA_03671] or COBRAProtein507 [PROKKA_03338] or COBRAProtein500 [PROKKA_00204] or COBRAProtein501 [PROKKA_00568] or COBRAProtein502 [PROKKA_00996] or COBRAProtein503 [PROKKA_00997].
- 3-Hydroxypropionyl-CoA + H2O → CoA + 3-Hydroxypropanoate in the cytoplasm. 3-Hydroxypropanonyl-CoA hydrolase (EC 3.1.2.4), encoded by COBRAProtein502 [PROKKA_00996] or COBRAProtein506 [PROKKA_03089].
- 4-Methyl-2-oxopentanoate + L-Glutamate ⇌ 2-Oxoglutarate + L-Leucine in the cytoplasm. L-Leucine:2-oxoglutarate aminotransferase (EC 2.6.1.6, 2.6.1.42, 2.6.1.67), encoded by COBRAProtein268 [PROKKA_01760].
- 3-Methyl-2-oxobutanoic acid + L-Glutamate ⇌ 2-Oxoglutarate + L-Valine in the cytoplasm. L-Valine:2-oxoglutarate aminotransferase (EC 2.6.1.6, 2.6.1.42), encoded by COBRAProtein268 [PROKKA_01760].
- L-Isoleucine + 2-Oxoglutarate ⇌ L-Glutamate + (S)-3-Methyl-2-oxopentanoic acid in the cytoplasm. L-Isoleucine:2-oxoglutarate aminotransferase (EC 2.6.1.42), encoded by COBRAProtein268 [PROKKA_01760].